# Cytoskeleton in muscle cells - Mycolicibacterium gilvum Spyr1
KEGG pathway msp04820
Organism: Mycolicibacterium gilvum Spyr1 (Prokaryotes > Bacteria > Actinomycetota > Mycolicibacterium)
Derived from the reference map by orthology, which does not show that the pathway is active here.
Class: Cellular Processes > Cell motility

Genes:
* Mspyr1_31860: hypothetical protein [K06237]
* Mspyr1_13570: enolase [K01689; EC 4.2.1.11]
